AGORA2 Streptococcus pneumoniae GA18068: Glutamate metabolism
Organism: Streptococcus pneumoniae GA18068
6 reactions and 5 genes.

1. glutamate racemase, EC 5.1.1.3
   D-Glutamate <-> L-glutamate  (cytosol)
   Genes: 760794.3.1873.peg

2. L-Alanine Transaminase, EC 2.6.1.2
   2-Oxoglutarate + L-alanine <-> L-glutamate + Pyruvate  (cytosol)
   Genes: 760794.3.1982.peg

3. Glutamine Synthetase, EC 6.3.1.2
   ATP + L-glutamate + Ammonium -> ADP + L-glutamine + H+ + phosphate  (cytosol)
   Genes: 760794.3.500_18.peg

4. L-Glutamate:NADP+ oxidoreductase (transaminating), EC 1.4.1.13
   2 L-glutamate + NADP+ <-> 2-Oxoglutarate + L-glutamine + H+ + NADPH  (cytosol)
   Genes: CN40_RS10440 and unknown gene

5. glutamate dehydrogenase (NADP), EC 1.4.1.4
   L-glutamate + H2O + NADP+ <-> 2-Oxoglutarate + H+ + NADPH + Ammonium  (cytosol)
   Genes: 760794.3.1303_8.peg

6. 1-pyrroline-5-carboxylate dehydrogenase, EC 1.5.1.12
   1-Pyrroline-5-carboxylate + 2 H2O + NAD+ -> L-glutamate + H+ + NADH  (cytosol)